One subsystem of 370_genome (pavan-kumar-s/community_modelling), a genome-scale metabolic model of an organism or community that the file does not name: 3 reactions and 2 genes.

reaction | equation | compartment | EC | gene rule | PMID
3-aminopropanal:NAD+ oxidoreductase | 2 H+ + NADH + beta-Alanine <-> H2O + NAD + 3-Aminopropanal | cytosol | 1.2.1.3, 1.1.1.70 | NODE_2_449791_447245 | -
5-Aminopentanoate:2-oxoglutarate aminotransferase | 2-Oxoglutarate + 5-Aminopentanoate <-> L-Glutamate + 5-Oxopentanoate | cytosol | 2.6.1.48 | NODE_1_272758_273939 | -
4-aminobutanal:NAD+ 1-oxidoreductase | H2O + NAD + 4-Aminobutanal -> 2 H+ + NADH + GABA | cytosol | 1.2.1.3, 1.1.1.70 | NODE_2_449791_447245 | -

Subsystem: L-lysine degradation I